Brevundimonas-naejangsanensis (paromita98/RECONSTRUCTION-OF-GENOME-SCALE-METABOLIC-MODEL): gamma-resorcylate degradation II
Organism: Brevundimonas naejangsanensis
3 reactions and 4 genes.

1. 3-oxoadipate:NAD+ oxidoreductase (rxn02141_c0), EC 1.3.1.32
   H+ + NADH + Maleylacetate => NAD + 3-Oxoadipate  (cytosol)
   Genes: NZ_CP032707_1_1326563_1327969 or NZ_CP032707_1_153547_152096 or NZ_CP032707_1_1634255_1632834 or NZ_CP032707_1_2027115_2025856

2. 3-oxoadipate:NADP+ oxidoreductase (rxn02142_c0), EC 1.3.1.32
   H+ + NADPH + Maleylacetate => NADP + 3-Oxoadipate  (cytosol)
   Genes: NZ_CP032707_1_1326563_1327969 or NZ_CP032707_1_153547_152096 or NZ_CP032707_1_1634255_1632834 or NZ_CP032707_1_2027115_2025856

3. maleylacetate reductase (rxn16086_c0), EC 1.3.1.32
   H+ + NADH + 5-Methylmaleylacetate => NAD + 2-Methyl-3-oxoadipate  (cytosol)
   Genes: NZ_CP032707_1_1326563_1327969 or NZ_CP032707_1_153547_152096 or NZ_CP032707_1_1634255_1632834 or NZ_CP032707_1_2027115_2025856

Genes: NZ_CP032707_1_1326563_1327969, NZ_CP032707_1_153547_152096, NZ_CP032707_1_1634255_1632834, NZ_CP032707_1_2027115_2025856